Heme synthesis in Escherichia coli KTE191
Subsystem of AGORA2 Escherichia coli KTE191, a genome-scale metabolic model of Escherichia coli KTE191, version 2.01. It holds 9 reactions and 11 genes.

- Fe2+ + Protoporphyrin => 2 H+ + Protoheme in the cytosol. Ferrochelatase, Cytosol, encoded by A13S_RS19790.
- Farnesyl diphosphate + H2O + Protoheme => Heme O + Diphosphate in the cytosol. Heme O synthase (EC 2.5.1.-), encoded by A13S_RS20020.
- L-Glutamate 1-semialdehyde <=> 5-Amino-4-oxopentanoate in the cytosol. glutamate-1-semialdehyde aminotransferase (EC 5.4.3.8), encoded by A13S_RS21250.
- 2 5-Amino-4-oxopentanoate => 2 H2O + H+ + Porphobilinogen in the cytosol. Porphobilinogen Synthase (EC 4.2.1.24), encoded by A13S_RS20285.
- H2O + 4 Porphobilinogen => Hydroxymethylbilane + 4 Ammonium in the cytosol. Hydroxymethylbilane Synthase (EC 2.5.1.61, 4.3.1.8), encoded by A13S_RS02245.
- Hydroxymethylbilane => H2O + Uroporphyrinogen III in the cytosol. Uroporphyrinogen-Iii Synthase (EC 4.2.1.75), encoded by (WP_000026073.1 or A13S_RS02250) or (A13S_RS20385 or WP_001535112.1).
- 4 H+ + Uroporphyrinogen III => 4 CO2 + Coproporphyrinogen III in the cytosol. Uroporphyrinogen Decarboxylase (Uroporphyrinogen Iii) (EC 4.1.1.37), encoded by A13S_RS01180.
- Coproporphyrinogen III + 2 H+ + O2 => 2 CO2 + 2 H2O + Protoporphyrinogen IX in the cytosol. Coproporphyrinogen Oxidase (O2 Required) (EC 1.3.3.3), encoded by A13S_RS09500.
- UroporphyrinogenI + 4 H+ => 4 CO2 + Coproporphyrinogen I in the cytosol. uroporphyrinogen decarboxylase (uroporphyrinogen I) (EC 4.1.1.37), encoded by A13S_RS01180.